One subsystem of AGORA2 Enterococcus faecium E2966, a genome-scale metabolic model of Enterococcus faecium E2966, version 2.01: 7 reactions and 5 genes.

1. 4-hydroxy-tetrahydrodipicolinate synthase
   L-Aspartate 4-semialdehyde + Pyruvate <=> 4-hydroxy-tetrahydrodipicolinate + H2O + H+  (cytosol)
   Genes: 1138923.3.816.peg

2. 4-hydroxy-tetrahydrodipicolinate reductase
   4-hydroxy-tetrahydrodipicolinate + H+ + NADH <=> H2O + NAD+ + 2,3,4,5-Tetrahydrodipicolinate  (cytosol)
   Genes: 1138923.3.817.peg

3. L,L-diaminopimelate aminotransferase (irreversible)
   L-glutamate + H2O + H+ + 2,3,4,5-Tetrahydrodipicolinate => LL-2,6-Diaminoheptanedioate + 2-Oxoglutarate  (cytosol)
   Genes: 1138923.3.818.peg

4. Acetyl-L,L-diaminopimelate aminotransferase, EC 2.6.1.-
   2-Oxoglutarate + N6-Acetyl-LL-2,6-diaminoheptanedioate <=> N Acetyl L 2 amino 6 oxopimelate + L-glutamate  (cytosol)
   Genes: 1138923.3.821.peg

5. N-acetyl-L,L-diaminopimelate deacetylase irreversible
   H2O + N6-Acetyl-LL-2,6-diaminoheptanedioate => LL-2,6-Diaminoheptanedioate + Acetate  (cytosol)
   Genes: 1138923.3.815_17.peg

6. L-2-Amino-6-oxopimelate conversion to 2,3,4,5-Tetrahydrodipicolinate (spontaneous)
   L-2-Amino-6-oxopimelate => H2O + H+ + 2,3,4,5-Tetrahydrodipicolinate  (cytosol)

7. lysine decarboxylase, EC 4.1.1.18
   H+ + L-lysine => 1,5-Diaminopentane + CO2  (cytosol)

Subsystem: Lysine metabolism